Metabolic pathways - Bifidobacterium animalis RH (part 2 of 4)
KEGG pathway banm01100
Organism: Bifidobacterium animalis RH (Prokaryotes > Bacteria > Actinomycetota > Bifidobacterium)
Derived from the reference map by orthology, which does not show that the pathway is active here.

Thiamine salvage pathway, HMP/HET => TMP (module M00899, complete in this genome)
Step 1: 5-(2-Hydroxyethyl)-4-methylthiazole <=> 4-Methyl-5-(2-phosphooxyethyl)thiazole. ATP + 5-(2-Hydroxyethyl)-4-methylthiazole <=> ADP + 4-Methyl-5-(2-phosphooxyethyl)thiazole (R04448, EC 2.7.1.50). Catalysed by hydroxyethylthiazole kinase: EN10_06275.
Step 2: New starting compound: 4-Amino-5-hydroxymethyl-2-methylpyrimidine <=> 4-Amino-2-methyl-5-(phosphooxymethyl)pyrimidine. ATP + 4-Amino-5-hydroxymethyl-2-methylpyrimidine <=> ADP + 4-Amino-2-methyl-5-(phosphooxymethyl)pyrimidine (R03471, EC 2.7.1.49). Catalysed by hydroxymethylpyrimidine kinase / phosphomethylpyrimidine kinase / thiamine-phosphate diphosphorylase: EN10_06280.
Step 3: 4-Amino-2-methyl-5-(phosphooxymethyl)pyrimidine <=> 4-Amino-5-hydroxymethyl-2-methylpyrimidine diphosphate. ATP + 4-Amino-2-methyl-5-(phosphooxymethyl)pyrimidine <=> ADP + 4-Amino-5-hydroxymethyl-2-methylpyrimidine diphosphate (R04509, EC 2.7.4.7). Catalysed by hydroxymethylpyrimidine kinase / phosphomethylpyrimidine kinase / thiamine-phosphate diphosphorylase: EN10_06280.
Step 4: 4-Amino-5-hydroxymethyl-2-methylpyrimidine diphosphate + 4-Methyl-5-(2-phosphooxyethyl)thiazole <=> Thiamin monophosphate. 4-Amino-5-hydroxymethyl-2-methylpyrimidine diphosphate + 4-Methyl-5-(2-phosphooxyethyl)thiazole <=> Diphosphate + Thiamin monophosphate (R03223, EC 2.5.1.3). Catalysed by hydroxymethylpyrimidine kinase / phosphomethylpyrimidine kinase / thiamine-phosphate diphosphorylase: EN10_06280.

Serine biosynthesis, glycerate-3P => serine (module M00020, complete in this genome)
Step 1: 3-Phospho-D-glycerate <=> 3-Phosphonooxypyruvate. 3-Phospho-D-glycerate + NAD+ <=> 3-Phosphonooxypyruvate + NADH + H+ (R01513, EC 1.1.1.95). Catalysed by D-3-phosphoglycerate dehydrogenase / 2-oxoglutarate reductase: EN10_06140.
Step 2: 3-Phosphonooxypyruvate <=> O-Phospho-L-serine. O-Phospho-L-serine + 2-Oxoglutarate <=> 3-Phosphonooxypyruvate + L-Glutamate (R04173, EC 2.6.1.52). Catalysed by phosphoserine aminotransferase: EN10_02300.
Step 3: O-Phospho-L-serine <=> L-Serine. O-Phospho-L-serine + H2O <=> L-Serine + Orthophosphate (R00582, EC 3.1.3.3). Catalysed by phosphoserine phosphatase: EN10_03235.

Proline biosynthesis, glutamate => proline (module M00015, complete in this genome)
Step 1: L-Glutamate <=> L-Glutamyl 5-phosphate. ATP + L-Glutamate <=> ADP + L-Glutamyl 5-phosphate (R00239, EC 2.7.2.11). Catalysed by glutamate 5-kinase: EN10_01550.
Step 2: L-Glutamyl 5-phosphate <=> L-Glutamate 5-semialdehyde. L-Glutamate 5-semialdehyde + Orthophosphate + NADP+ <=> L-Glutamyl 5-phosphate + NADPH + H+ (R03313, EC 1.2.1.41). Catalysed by glutamate-5-semialdehyde dehydrogenase: EN10_03750.
Step 3: L-Glutamate 5-semialdehyde <=> (S)-1-Pyrroline-5-carboxylate. L-Glutamate 5-semialdehyde <=> (S)-1-Pyrroline-5-carboxylate + H2O (R03314). Non-enzymatic.
Step 4: (S)-1-Pyrroline-5-carboxylate <=> L-Proline. L-Proline + NADP+ <=> (S)-1-Pyrroline-5-carboxylate + NADPH + H+ (R01251, EC 1.5.1.2). Catalysed by pyrroline-5-carboxylate reductase: EN10_05340.

UDP-Glc biosynthesis, Glc => UDP-Glc (module M00549, complete in this genome)
Step 1: alpha-D-Glucose <=> alpha-D-Glucose 6-phosphate. Polyphosphate + alpha-D-Glucose <=> Polyphosphate + alpha-D-Glucose 6-phosphate (R02189, EC 2.7.1.63). Catalysed by polyphosphate glucokinase: EN10_03510.
Step 2: alpha-D-Glucose 6-phosphate <=> D-Glucose 1-phosphate. D-Glucose 1-phosphate <=> alpha-D-Glucose 6-phosphate (R00959, EC 5.4.2.2). Catalysed by phosphoglucomutase: EN10_02160.
Step 3: D-Glucose 1-phosphate <=> UDP-glucose. UTP + D-Glucose 1-phosphate <=> Diphosphate + UDP-glucose (R00289, EC 2.7.7.9). Catalysed by UTP--glucose-1-phosphate uridylyltransferase: EN10_04100.

Arginine biosynthesis, ornithine => arginine (module M00844, complete in this genome)
Step 1: Carbamoyl phosphate + L-Ornithine <=> L-Citrulline. Carbamoyl phosphate + L-Ornithine <=> Orthophosphate + L-Citrulline (R01398, EC 2.1.3.3). Catalysed by ornithine carbamoyltransferase: EN10_03670.
Step 2: L-Citrulline + L-Aspartate <=> N-(L-Arginino)succinate. ATP + L-Citrulline + L-Aspartate <=> AMP + Diphosphate + N-(L-Arginino)succinate (R01954, EC 6.3.4.5). Catalysed by argininosuccinate synthase: EN10_03680.
Step 3: N-(L-Arginino)succinate <=> L-Arginine + Fumarate. N-(L-Arginino)succinate <=> Fumarate + L-Arginine (R01086, EC 4.3.2.1). Catalysed by argininosuccinate lyase: EN10_03685.

Phosphate acetyltransferase-acetate kinase pathway, acetyl-CoA => acetate (module M00579, complete in this genome)
Step 1: Acetyl-CoA <=> Acetyl phosphate. Acetyl-CoA + Orthophosphate <=> CoA + Acetyl phosphate (R00230, EC 2.3.1.8). Catalysed by phosphate acetyltransferase: EN10_04930.
Step 2: Acetyl phosphate <=> Acetate. ATP + Acetate <=> ADP + Acetyl phosphate (R00315, EC 2.7.2.1). Catalysed by acetate kinase: EN10_04935.

Glycogen degradation, glycogen => glucose-6P (module M00855, complete in this genome)
Step 1: Starch <=> D-Glucose 1-phosphate. Starch + Orthophosphate <=> Amylose + D-Glucose 1-phosphate (R02111, EC 2.4.1.1). Catalysed by glycogen phosphorylase: EN10_00385; 4-alpha-glucanotransferase: EN10_01890, EN10_07915; pullulanase: EN10_07890.
Step 2: D-Glucose 1-phosphate <=> D-Glucose 6-phosphate (R08639, EC 5.4.2.2). Catalysed by phosphoglucomutase: EN10_02160.

UDP-GlcA/GalA biosynthesis, UDP-Glc => UDP-GlcA => UDP-GalA (module M00999, complete in this genome)
Step 1: UDP-glucose <=> UDP-glucuronate. UDP-glucose + H2O + 2 NAD+ <=> UDP-glucuronate + 2 NADH + 2 H+ (R00286, EC 1.1.1.22). Catalysed by UDPglucose 6-dehydrogenase: EN10_07025.
Step 2: UDP-glucuronate <=> UDP-D-galacturonate (R01385, EC 5.1.3.6). Catalysed by UDP-glucuronate 4-epimerase: EN10_07080.

Citrate cycle (TCA cycle, Krebs cycle) (module M00009, partly present)
Step 1: Acetyl-CoA + Oxaloacetate <=> Citrate. Reaction R00351 (EN10_02740), as in step 1 of module M00010.
Step 2: Citrate <=> Isocitrate. Reaction R01325 (acnA), as in step 2 of module M00010. Then: Reaction R01900 (acnA), as in step 2 of module M00010. Alternatively: Reaction R01324 (acnA), as in step 2 of module M00010.
Step 3: Isocitrate <=> 2-Oxoglutarate. Reaction R01899 (EN10_03900), as in step 3 of module M00010. Then: Reaction R00268 (EN10_03900), as in step 3 of module M00010. Alternatively: Reaction R00267 (EN10_03900), as in step 3 of module M00010.
Step 4: 2-Oxoglutarate + Enzyme N6-(lipoyl)lysine => [Dihydrolipoyllysine-residue succinyltransferase] S-succinyldihydrolipoyllysine. Reaction R00621 then R03316 or R01700. No gene is listed for this step.
Step 5: [Dihydrolipoyllysine-residue succinyltransferase] S-succinyldihydrolipoyllysine => Succinyl-CoA + Enzyme N6-(dihydrolipoyl)lysine. Reaction R02570. No gene is listed for this step.
Step 6: Enzyme N6-(dihydrolipoyl)lysine <=> Enzyme N6-(lipoyl)lysine. Enzyme N6-(dihydrolipoyl)lysine + NAD+ <=> Enzyme N6-(lipoyl)lysine + NADH + H+ (R07618, EC 1.8.1.4). Catalysed by dihydrolipoyl dehydrogenase: EN10_03560.
Step 7: Succinyl-CoA <=> Succinate. ATP + Succinate + CoA <=> ADP + Orthophosphate + Succinyl-CoA (R00405, EC 6.2.1.5). Catalysed by succinyl-CoA synthetase alpha subunit: EN10_04135; succinyl-CoA synthetase beta subunit: EN10_04140.
Step 8: Succinate <=> Fumarate. Quinone + Succinate <=> Hydroquinone + Fumarate (R02164, EC 1.3.5.1). Catalysed by succinate dehydrogenase flavoprotein subunit: EN10_05410; succinate dehydrogenase iron-sulfur subunit: EN10_05415.
Step 9: Fumarate <=> (S)-Malate. Reaction R01082. No gene is listed for this step.
Step 10: (S)-Malate <=> Oxaloacetate. Reaction R00342 or R00361. No gene is listed for this step.

Reductive pentose phosphate cycle (Calvin cycle) (module M00165, partly present)
Step 1: CO2 + D-Ribulose 1,5-bisphosphate <=> 3-Phospho-D-glycerate. Reaction R00024. No gene is listed for this step.
Step 2: 3-Phospho-D-glycerate <=> 3-Phospho-D-glyceroyl phosphate. Reaction R01512 (pgk), as in step 3 of module M00002.
Step 3: 3-Phospho-D-glyceroyl phosphate <=> D-Glyceraldehyde 3-phosphate. Reaction R01061 (EN10_05890), as in step 2 of module M00002.
Step 4: D-Glyceraldehyde 3-phosphate <=> Glycerone phosphate. Reaction R01015 (EN10_04310), as in step 1 of module M00002.
Step 5: D-Glyceraldehyde 3-phosphate + Glycerone phosphate <=> D-Fructose 1,6-bisphosphate. D-Fructose 1,6-bisphosphate <=> Glycerone phosphate + D-Glyceraldehyde 3-phosphate (R01068, EC 4.1.2.13). Catalysed by fructose-bisphosphate aldolase, class II: EN10_00655.
Step 6: D-Fructose 1,6-bisphosphate <=> D-Fructose 6-phosphate. Reaction R00762. No gene is listed for this step.
Step 7: D-Fructose 6-phosphate + D-Glyceraldehyde 3-phosphate <=> D-Erythrose 4-phosphate + D-Xylulose 5-phosphate. Reaction R01067 (EN10_04270), as in step 8 of module M00004.
Step 8: D-Erythrose 4-phosphate + Glycerone phosphate <=> Sedoheptulose 1,7-bisphosphate. Sedoheptulose 1,7-bisphosphate <=> Glycerone phosphate + D-Erythrose 4-phosphate (R01829, EC 4.1.2.13). Catalysed by fructose-bisphosphate aldolase, class II: EN10_00655.
Step 9: From the product of step 7: D-Erythrose 4-phosphate + D-Fructose 6-phosphate <=> Sedoheptulose 7-phosphate + D-Glyceraldehyde 3-phosphate. Reaction R08575 (EN10_04275), as in step 7 of module M00004.
Step 10: From the product of step 8: Sedoheptulose 1,7-bisphosphate <=> Sedoheptulose 7-phosphate. Reaction R01845. No gene is listed for this step.
Step 11: Sedoheptulose 7-phosphate + D-Glyceraldehyde 3-phosphate <=> D-Ribose 5-phosphate + D-Xylulose 5-phosphate. Reaction R01641 (EN10_04270), as in step 6 of module M00004.
Step 12: D-Ribose 5-phosphate <=> D-Ribulose 5-phosphate. Reaction R01056 (EN10_02135), as in step 5 of module M00004.
Step 13: From the product of step 11: D-Xylulose 5-phosphate <=> D-Ribulose 5-phosphate. Reaction R01529 (EN10_04015), as in step 4 of module M00004.
Step 14: D-Ribulose 5-phosphate <=> D-Ribulose 1,5-bisphosphate. Reaction R01523. No gene is listed for this step.

Histidine biosynthesis, PRPP => histidine (module M00026, partly present)
Step 1: 5-Phospho-alpha-D-ribose 1-diphosphate <=> 1-(5-Phospho-D-ribosyl)-ATP. 1-(5-Phospho-D-ribosyl)-ATP + Diphosphate <=> ATP + 5-Phospho-alpha-D-ribose 1-diphosphate (R01071, EC 2.4.2.17). Catalysed by ATP phosphoribosyltransferase: EN10_04025.
Step 2: 1-(5-Phospho-D-ribosyl)-ATP <=> Phosphoribosyl-AMP. 1-(5-Phospho-D-ribosyl)-ATP + H2O <=> Phosphoribosyl-AMP + Diphosphate (R04035, EC 3.6.1.31). Catalysed by phosphoribosyl-ATP pyrophosphohydrolase: hisE (EN10_04020).
Step 3: Phosphoribosyl-AMP <=> 5-(5-Phospho-D-ribosylaminoformimino)-1-(5-phosphoribosyl)-imidazole-4-carboxamide. Phosphoribosyl-AMP + H2O <=> 5-(5-Phospho-D-ribosylaminoformimino)-1-(5-phosphoribosyl)-imidazole-4-carboxamide (R04037, EC 3.5.4.19). Catalysed by phosphoribosyl-AMP cyclohydrolase: EN10_03975.
Step 4: 5-(5-Phospho-D-ribosylaminoformimino)-1-(5-phosphoribosyl)-imidazole-4-carboxamide <=> N-(5'-Phospho-D-1'-ribulosylformimino)-5-amino-1-(5''-phospho-D-ribosyl)-4-imidazolecarboxamide (R04640, EC 5.3.1.16). Catalysed by phosphoribosyl isomerase A: EN10_06195.
Step 5: N-(5'-Phospho-D-1'-ribulosylformimino)-5-amino-1-(5''-phospho-D-ribosyl)-4-imidazolecarboxamide <=> D-erythro-1-(Imidazol-4-yl)glycerol 3-phosphate. N-(5'-Phospho-D-1'-ribulosylformimino)-5-amino-1-(5''-phospho-D-ribosyl)-4-imidazolecarboxamide + L-Glutamine <=> D-erythro-1-(Imidazol-4-yl)glycerol 3-phosphate + 1-(5'-Phosphoribosyl)-5-amino-4-imidazolecarboxamide + L-Glutamate (R04558, EC 4.3.2.10). Catalysed by imidazole glycerol-phosphate synthase subunit HisF: EN10_03970; imidazole glycerol-phosphate synthase subunit HisH: EN10_06200.
Step 6: D-erythro-1-(Imidazol-4-yl)glycerol 3-phosphate <=> 3-(Imidazol-4-yl)-2-oxopropyl phosphate. D-erythro-1-(Imidazol-4-yl)glycerol 3-phosphate <=> 3-(Imidazol-4-yl)-2-oxopropyl phosphate + H2O (R03457, EC 4.2.1.19). Catalysed by imidazoleglycerol-phosphate dehydratase: EN10_06210.
Step 7: 3-(Imidazol-4-yl)-2-oxopropyl phosphate <=> L-Histidinol phosphate. L-Histidinol phosphate + 2-Oxoglutarate <=> 3-(Imidazol-4-yl)-2-oxopropyl phosphate + L-Glutamate (R03243, EC 2.6.1.9). Catalysed by histidinol-phosphate aminotransferase: EN10_06215.
Step 8: L-Histidinol phosphate <=> L-Histidinol. Reaction R03013. No gene is listed for this step.
Step 9: L-Histidinol <=> L-Histidinal. L-Histidinol + NAD+ <=> L-Histidinal + NADH + H+ (R03012, EC 1.1.1.23). Catalysed by histidinol dehydrogenase: EN10_06220.
Step 10: L-Histidinal <=> L-Histidine. L-Histidinal + H2O + NAD+ <=> L-Histidine + NADH + H+ (R01163, EC 1.1.1.23). Catalysed by histidinol dehydrogenase: EN10_06220.

C5 isoprenoid biosynthesis, non-mevalonate pathway (module M00096, partly present)
Step 1: D-Glyceraldehyde 3-phosphate + Pyruvate <=> 1-Deoxy-D-xylulose 5-phosphate. Pyruvate + D-Glyceraldehyde 3-phosphate <=> 1-Deoxy-D-xylulose 5-phosphate + CO2 (R05636, EC 2.2.1.7). Catalysed by 1-deoxy-D-xylulose-5-phosphate synthase: EN10_03000.
Step 2: 1-Deoxy-D-xylulose 5-phosphate <=> 2-C-Methyl-D-erythritol 4-phosphate. 2-C-Methyl-D-erythritol 4-phosphate + NADP+ <=> 1-Deoxy-D-xylulose 5-phosphate + NADPH + H+ (R05688, EC 1.1.1.267). Catalysed by 1-deoxy-D-xylulose-5-phosphate reductoisomerase: EN10_06345.
Step 3: 2-C-Methyl-D-erythritol 4-phosphate <=> 4-(Cytidine 5'-diphospho)-2-C-methyl-D-erythritol. 2-C-Methyl-D-erythritol 4-phosphate + CTP <=> 4-(Cytidine 5'-diphospho)-2-C-methyl-D-erythritol + Diphosphate (R05633, EC 2.7.7.60). Catalysed by 2-C-methyl-D-erythritol 4-phosphate cytidylyltransferase: EN10_01690.
Step 4: 4-(Cytidine 5'-diphospho)-2-C-methyl-D-erythritol <=> 2-Phospho-4-(cytidine 5'-diphospho)-2-C-methyl-D-erythritol. 4-(Cytidine 5'-diphospho)-2-C-methyl-D-erythritol + ATP <=> 2-Phospho-4-(cytidine 5'-diphospho)-2-C-methyl-D-erythritol + ADP (R05634, EC 2.7.1.148). Catalysed by 4-diphosphocytidyl-2-C-methyl-D-erythritol kinase: EN10_08160.
Step 5: 2-Phospho-4-(cytidine 5'-diphospho)-2-C-methyl-D-erythritol <=> 2-C-Methyl-D-erythritol 2,4-cyclodiphosphate. 2-Phospho-4-(cytidine 5'-diphospho)-2-C-methyl-D-erythritol <=> 2-C-Methyl-D-erythritol 2,4-cyclodiphosphate + CMP (R05637, EC 4.6.1.12). Catalysed by 2-C-methyl-D-erythritol 2,4-cyclodiphosphate synthase: EN10_05035.
Step 6: 2-C-Methyl-D-erythritol 2,4-cyclodiphosphate <=> 1-Hydroxy-2-methyl-2-butenyl 4-diphosphate. 2-C-Methyl-D-erythritol 2,4-cyclodiphosphate + 2 Reduced ferredoxin <=> 1-Hydroxy-2-methyl-2-butenyl 4-diphosphate + H2O + 2 Oxidized ferredoxin (R08689, EC 1.17.7.1). Catalysed by (E)-4-hydroxy-3-methylbut-2-enyl-diphosphate synthase: EN10_06340. Alternatively: 1-Hydroxy-2-methyl-2-butenyl 4-diphosphate + H2O + Oxidized flavodoxin <=> 2-C-Methyl-D-erythritol 2,4-cyclodiphosphate + Reduced flavodoxin (R10859, EC 1.17.7.3). Catalysed by (E)-4-hydroxy-3-methylbut-2-enyl-diphosphate synthase: EN10_06340.
Step 7: 1-Hydroxy-2-methyl-2-butenyl 4-diphosphate <=> Isopentenyl diphosphate. 1-Hydroxy-2-methyl-2-butenyl 4-diphosphate + 2 Reduced ferredoxin + 2 H+ <=> Isopentenyl diphosphate + 2 Oxidized ferredoxin + H2O (R05884, EC 1.17.7.4). Catalysed by 4-hydroxy-3-methylbut-2-en-1-yl diphosphate reductase: EN10_05900.
Step 8: Isopentenyl diphosphate <=> Dimethylallyl diphosphate. Reaction R01123. No gene is listed for this step.

Shikimate pathway, phosphoenolpyruvate + erythrose-4P => chorismate (module M00022, partly present)
Step 1: Phosphoenolpyruvate + D-Erythrose 4-phosphate <=> 2-Dehydro-3-deoxy-D-arabino-heptonate 7-phosphate. Phosphoenolpyruvate + D-Erythrose 4-phosphate + H2O <=> 2-Dehydro-3-deoxy-D-arabino-heptonate 7-phosphate + Orthophosphate (R01826, EC 2.5.1.54). Catalysed by 3-deoxy-7-phosphoheptulonate synthase: EN10_01710, EN10_01720.
Step 2: 2-Dehydro-3-deoxy-D-arabino-heptonate 7-phosphate <=> 3-Dehydroquinate. 2-Dehydro-3-deoxy-D-arabino-heptonate 7-phosphate <=> 3-Dehydroquinate + Orthophosphate (R03083, EC 4.2.3.4). Catalysed by shikimate kinase / 3-dehydroquinate synthase: EN10_04745.
Step 3: 3-Dehydroquinate <=> 3-Dehydroshikimate. 3-Dehydroquinate <=> 3-Dehydroshikimate + H2O (R03084, EC 4.2.1.10). Catalysed by 3-dehydroquinate dehydratase II: EN10_04740.
Step 4: 3-Dehydroshikimate <=> Shikimate. Reaction R02413. No gene is listed for this step.
Step 5: Shikimate <=> Shikimate 3-phosphate. ATP + Shikimate <=> ADP + Shikimate 3-phosphate (R02412, EC 2.7.1.71). Catalysed by shikimate kinase / 3-dehydroquinate synthase: EN10_04745.
Step 6: Shikimate 3-phosphate <=> 5-O-(1-Carboxyvinyl)-3-phosphoshikimate. Phosphoenolpyruvate + Shikimate 3-phosphate <=> Orthophosphate + 5-O-(1-Carboxyvinyl)-3-phosphoshikimate (R03460, EC 2.5.1.19). Catalysed by 3-phosphoshikimate 1-carboxyvinyltransferase: EN10_04940.
Step 7: 5-O-(1-Carboxyvinyl)-3-phosphoshikimate <=> Chorismate. 5-O-(1-Carboxyvinyl)-3-phosphoshikimate <=> Chorismate + Orthophosphate (R01714, EC 4.2.3.5). Catalysed by chorismate synthase: EN10_04750.

Guanine ribonucleotide biosynthesis, IMP => GDP,GTP (module M00050, partly present)
Step 1: IMP <=> Xanthosine 5'-phosphate. IMP + NAD+ + H2O <=> Xanthosine 5'-phosphate + NADH + H+ (R01130, EC 1.1.1.205). Catalysed by IMP dehydrogenase: EN10_02690, EN10_03905.
Step 2: Xanthosine 5'-phosphate <=> GMP. ATP + Xanthosine 5'-phosphate + Ammonia <=> AMP + Diphosphate + GMP (R01230, EC 6.3.5.2). Catalysed by GMP synthase (glutamine-hydrolysing): guaA (EN10_04920). Alternatively: ATP + Xanthosine 5'-phosphate + L-Glutamine + H2O <=> AMP + Diphosphate + GMP + L-Glutamate (R01231, EC 6.3.5.2). Catalysed by GMP synthase (glutamine-hydrolysing): guaA.
Step 3: GMP <=> GDP. ATP + GMP <=> ADP + GDP (R00332, EC 2.7.4.8). Catalysed by guanylate kinase: EN10_03200.
Step 4: GDP <=> GTP. Reaction R00330. No gene is listed for this step.

Deoxyribonucleotide biosynthesis, ADP/GDP/CDP/UDP => dATP/dGTP/dCTP/dUTP (module M00053, partly present)
Step 1: ADP <=> dADP. dADP + Thioredoxin disulfide + H2O <=> Thioredoxin + ADP (R02017, EC 1.17.4.1). Catalysed by ribonucleoside-diphosphate reductase alpha chain: EN10_01660; ribonucleoside-diphosphate reductase beta chain: EN10_01655.
Step 2: dADP <=> dATP. Reaction R01137. No gene is listed for this step.
Step 3: New starting compound: GDP <=> dGDP. dGDP + Thioredoxin disulfide + H2O <=> GDP + Thioredoxin (R02019, EC 1.17.4.1). Catalysed by ribonucleoside-diphosphate reductase alpha chain: EN10_01660; ribonucleoside-diphosphate reductase beta chain: EN10_01655.
Step 4: dGDP <=> dGTP. Reaction R01857. No gene is listed for this step.
Step 5: New starting compound: CDP <=> dCDP. dCDP + Thioredoxin disulfide + H2O <=> Thioredoxin + CDP (R02024, EC 1.17.4.1). Catalysed by ribonucleoside-diphosphate reductase alpha chain: EN10_01660; ribonucleoside-diphosphate reductase beta chain: EN10_01655.
Step 6: dCDP <=> dCTP. Reaction R02326. No gene is listed for this step.
Step 7: New starting compound: UDP <=> dUDP. dUDP + Thioredoxin disulfide + H2O <=> Thioredoxin + UDP (R02018, EC 1.17.4.1). Catalysed by ribonucleoside-diphosphate reductase alpha chain: EN10_01660; ribonucleoside-diphosphate reductase beta chain: EN10_01655.
Step 8: dUDP <=> dUTP. Reaction R02331. No gene is listed for this step.

Fatty acid biosynthesis, initiation (module M00082, partly present)
Step 1: Acetyl-CoA <=> Malonyl-CoA. ATP + Acetyl-CoA + HCO3- <=> ADP + Orthophosphate + Malonyl-CoA (R00742, EC 6.4.1.2). Catalysed by acetyl-CoA/propionyl-CoA/long-chain acyl-CoA carboxylase, biotin carboxylase, biotin carboxyl carrier protein: EN10_00725, EN10_01600.
Step 2: Malonyl-CoA <=> Malonyl-[acyl-carrier protein]. Malonyl-CoA + Acyl-carrier protein <=> CoA + Malonyl-[acyl-carrier protein] (R01626, EC 2.3.1.-). Catalysed by fatty acid synthase, bacteria type: EN10_01610.
Step 3: From the substrate of step 1: Acetyl-CoA <=> Acetyl-[acyl-carrier protein]. Acetyl-CoA + Acyl-carrier protein <=> CoA + Acetyl-[acyl-carrier protein] (R01624, EC 2.3.1.-). Catalysed by fatty acid synthase, bacteria type: EN10_01610.
Step 4: Acetyl-[acyl-carrier protein] + Malonyl-[acyl-carrier protein] <=> Acetoacetyl-[acp]. Reaction R04355 (EN10_01610), as in step 1 of module M00083.

Pyrimidine deoxyribonucleotide biosynthesis, UDP => dTTP (module M00938, partly present)
Step 1: UDP <=> dUDP. Reaction R02018 (EN10_01660, EN10_01655), as in step 7 of module M00053.
Step 2: dUDP <=> dUTP. Reaction R02331. No gene is listed for this step.
Step 3: dUTP <=> dUMP. dUTP + H2O <=> dUMP + Diphosphate (R02100, EC 3.6.1.23). Catalysed by dUTP diphosphatase: EN10_05530.
Step 4: dUMP <=> dTMP. dUMP + 5,10-Methylenetetrahydrofolate <=> Dihydrofolate + dTMP (R02101, EC 2.1.1.45). Catalysed by thymidylate synthase: EN10_02330.
Step 5: dTMP <=> dTDP. ATP + dTMP <=> ADP + dTDP (R02094, EC 2.7.4.9). Catalysed by dTMP kinase: EN10_01135.
Step 6: dTDP <=> dTTP. Reaction R02093. No gene is listed for this step.

Adenine ribonucleotide degradation, AMP => Urate (module M00958, partly present)
Step 1: AMP <=> IMP. Reaction R00181. No gene is listed for this step.
Step 2: IMP <=> Inosine. IMP + H2O <=> Inosine + Orthophosphate (R01126, EC 3.1.3.5). Catalysed by 5'-nucleotidase: EN10_02365.
Step 3: From the substrate of step 1: AMP <=> Adenosine. AMP + H2O <=> Adenosine + Orthophosphate (R00183, EC 3.1.3.5). Catalysed by 5'-nucleotidase: EN10_02365.
Step 4: Adenosine <=> Inosine. Adenosine + H2O <=> Inosine + Ammonia (R01560, EC 3.5.4.4). Catalysed by purine-nucleoside/S-methyl-5'-thioadenosine phosphorylase / adenosine deaminase: EN10_01685.
Step 5: Inosine <=> Hypoxanthine. Inosine + Orthophosphate <=> Hypoxanthine + alpha-D-Ribose 1-phosphate (R01863, EC 2.4.2.1). Catalysed by purine-nucleoside/S-methyl-5'-thioadenosine phosphorylase / adenosine deaminase: EN10_01685.
Step 6: Hypoxanthine <=> Xanthine. Reaction R01768 or R01769. No gene is listed for this step.
Step 7: Xanthine <=> Urate. Reaction R02103 or R02107. No gene is listed for this step.

Galactofuranan biosynthesis, decaprenyl phosphate + UDP-GlcNAc (+ dTDP-Rha/UDP-Galf) => GL-5 (module M00888, partly present)
Step 1: Decaprenol phosphate + UDP-N-acetyl-D-glucosamine <=> GlcNAc-pyrophosphoryldecaprenol. UDP-N-acetyl-D-glucosamine + Decaprenol phosphate <=> UMP + GlcNAc-pyrophosphoryldecaprenol (R12075, EC 2.7.8.35). Catalysed by UDP-GlcNAc:undecaprenyl-phosphate/decaprenyl-phosphate GlcNAc-1-phosphate transferase: EN10_02685.
Step 2: GlcNAc-pyrophosphoryldecaprenol + dTDP-L-rhamnose <=> Rhamnosyl-N-acetyl-glucosaminyl-decaprenyl diphosphate. Reaction R12077. No gene is listed for this step.
Step 3: Rhamnosyl-N-acetyl-glucosaminyl-decaprenyl diphosphate + UDP-alpha-D-galactofuranose <=> Glycolipid 3. UDP-alpha-D-galactofuranose + Rhamnosyl-N-acetyl-glucosaminyl-decaprenyl diphosphate <=> UDP + Glycolipid 3 (R12078, EC 2.4.1.287). Catalysed by rhamnopyranosyl-N-acetylglucosaminyl-diphospho-decaprenol beta-1,3/1,4-galactofuranosyltransferase: EN10_07640.
Step 4: Glycolipid 3 <=> Glycolipid 4. UDP-alpha-D-galactofuranose + Glycolipid 3 <=> UDP + Glycolipid 4 (R12079, EC 2.4.1.287). Catalysed by rhamnopyranosyl-N-acetylglucosaminyl-diphospho-decaprenol beta-1,3/1,4-galactofuranosyltransferase: EN10_07640.
Step 5: Glycolipid 4 <=> Glycolipid 5. UDP-alpha-D-galactofuranose + Glycolipid 4 <=> UDP + Glycolipid 5 (R12080, EC 2.4.1.288). Catalysed by galactofuranosylgalactofuranosylrhamnosyl-N-acetylglucosaminyl-diphospho-decaprenol beta-1,5/1,6-galactofuranosyltransferase: EN10_07660.

Phenylalanine biosynthesis, chorismate => phenylpyruvate => phenylalanine (module M00024, partly present)
Step 1: Chorismate <=> Prephenate (R01715, EC 5.4.99.5). Catalysed by chorismate mutase: EN10_07415; chorismate mutase / prephenate dehydratase: EN10_05835.
Step 2: Prephenate <=> Phenylpyruvate. Prephenate <=> Phenylpyruvate + H2O + CO2 (R01373, EC 4.2.1.51). Catalysed by chorismate mutase / prephenate dehydratase: EN10_05835.
Step 3: Phenylpyruvate <=> L-Phenylalanine. L-Phenylalanine + 2-Oxoglutarate <=> Phenylpyruvate + L-Glutamate (R00694, EC 2.6.1.1, 2.6.1.9). Catalysed by aspartate aminotransferase: EN10_01555; histidinol-phosphate aminotransferase: EN10_06215; aspartate aminotransferase: EN10_01300.

Tyrosine biosynthesis, chorismate => HPP => tyrosine (module M00025, partly present)
Step 1: Chorismate <=> Prephenate. Reaction R01715 (EN10_07415, EN10_05835), as in step 1 of module M00024.
Step 2: Prephenate <=> 3-(4-Hydroxyphenyl)pyruvate. Prephenate + NAD+ <=> 3-(4-Hydroxyphenyl)pyruvate + CO2 + NADH + H+ (R01728, EC 1.3.1.12). Catalysed by prephenate dehydrogenase: EN10_05830.
Step 3: 3-(4-Hydroxyphenyl)pyruvate <=> L-Tyrosine. L-Tyrosine + 2-Oxoglutarate <=> 3-(4-Hydroxyphenyl)pyruvate + L-Glutamate (R00734, EC 2.6.1.1, 2.6.1.9). Catalysed by aspartate aminotransferase: EN10_01555; histidinol-phosphate aminotransferase: EN10_06215; aspartate aminotransferase: EN10_01300.

C10-C20 isoprenoid biosynthesis, bacteria (module M00364, partly present)
Step 1: Dimethylallyl diphosphate + Isopentenyl diphosphate <=> Geranyl diphosphate. Dimethylallyl diphosphate + Isopentenyl diphosphate <=> Diphosphate + Geranyl diphosphate (R01658, EC 2.5.1.1). Catalysed by geranylgeranyl diphosphate synthase, type I: EN10_05600.
Step 2: Geranyl diphosphate + Isopentenyl diphosphate <=> trans,trans-Farnesyl diphosphate. Geranyl diphosphate + Isopentenyl diphosphate <=> Diphosphate + trans,trans-Farnesyl diphosphate (R02003, EC 2.5.1.10). Catalysed by geranylgeranyl diphosphate synthase, type I: EN10_05600.
Step 3: trans,trans-Farnesyl diphosphate + Isopentenyl diphosphate <=> Geranylgeranyl diphosphate. trans,trans-Farnesyl diphosphate + Isopentenyl diphosphate <=> Diphosphate + Geranylgeranyl diphosphate (R02061, EC 2.5.1.29). Catalysed by geranylgeranyl diphosphate synthase, type I: EN10_05600.

Methionine degradation (module M00035, partly present)
Step 1: L-Methionine <=> S-Adenosyl-L-methionine. Orthophosphate + Diphosphate + S-Adenosyl-L-methionine <=> ATP + L-Methionine + H2O (R00177, EC 2.5.1.6). Catalysed by S-adenosylmethionine synthetase: EN10_03215.
Step 2: S-Adenosyl-L-methionine <=> S-Adenosyl-L-homocysteine. S-Adenosyl-L-methionine + DNA cytosine <=> S-Adenosyl-L-homocysteine + 5-Methylcytosine in DNA (R04858, EC 2.1.1.37). Catalysed by DNA (cytosine-5)-methyltransferase 1: EN10_00170.
Step 3: S-Adenosyl-L-homocysteine <=> L-Homocysteine. Reaction R00192. No gene is listed for this step.
Step 4: L-Serine + L-Homocysteine <=> L-Cystathionine. L-Serine + L-Homocysteine <=> L-Cystathionine + H2O (R01290, EC 4.2.1.22). Catalysed by cystathionine beta-synthase: EN10_02870.

Adenine ribonucleotide biosynthesis, IMP => ADP,ATP (module M00049, partly present)
Step 1: IMP <=> N6-(1,2-Dicarboxyethyl)-AMP. GTP + IMP + L-Aspartate <=> GDP + Orthophosphate + N6-(1,2-Dicarboxyethyl)-AMP (R01135, EC 6.3.4.4). Catalysed by adenylosuccinate synthase: EN10_00660.
Step 2: N6-(1,2-Dicarboxyethyl)-AMP <=> AMP. N6-(1,2-Dicarboxyethyl)-AMP <=> Fumarate + AMP (R01083, EC 4.3.2.2). Catalysed by adenylosuccinate lyase: EN10_03280.
Step 3: AMP <=> ADP. ATP + AMP <=> 2 ADP (R00127, EC 2.7.4.3). Catalysed by adenylate kinase: EN10_02045.
Step 4: ADP <=> ATP. Reaction R00331. No gene is listed for this step.

Pyrimidine ribonucleotide biosynthesis, UMP => UDP/UTP,CDP/CTP (module M00052, partly present)
Step 1: UMP <=> UDP. ATP + UMP <=> ADP + UDP (R00158, EC 2.7.4.22). Catalysed by uridylate kinase: EN10_03935.
Step 2: UDP <=> UTP. Reaction R00156. No gene is listed for this step.
Step 3: UTP <=> CTP. ATP + UTP + Ammonia <=> ADP + Orthophosphate + CTP (R00571, EC 6.3.4.2). Catalysed by CTP synthase: EN10_04675. Alternatively: ATP + UTP + L-Glutamine + H2O <=> ADP + Orthophosphate + CTP + L-Glutamate (R00573, EC 6.3.4.2). Catalysed by CTP synthase: EN10_04675.
Step 4: CTP <=> CDP. Reaction R00570. No gene is listed for this step.

C1-unit interconversion, prokaryotes (module M00140, partly present)
Step 1: Tetrahydrofolate <=> 5,10-Methylenetetrahydrofolate. Reaction R00945. No gene is listed for this step.
Step 2: 5,10-Methylenetetrahydrofolate <=> 5,10-Methenyltetrahydrofolate. 5,10-Methylenetetrahydrofolate + NADP+ <=> 5,10-Methenyltetrahydrofolate + NADPH (R01220, EC 1.5.1.5). Catalysed by methylenetetrahydrofolate dehydrogenase (NADP+) / methenyltetrahydrofolate cyclohydrolase: EN10_05015.
Step 3: 5,10-Methenyltetrahydrofolate <=> 10-Formyltetrahydrofolate. 5,10-Methenyltetrahydrofolate + H2O <=> 10-Formyltetrahydrofolate + H+ (R01655, EC 3.5.4.9). Catalysed by methylenetetrahydrofolate dehydrogenase (NADP+) / methenyltetrahydrofolate cyclohydrolase: EN10_05015.
Step 4: 10-Formyltetrahydrofolate <=> Tetrahydrofolate. Tetrahydrofolate + Formate + ATP <=> ADP + Orthophosphate + 10-Formyltetrahydrofolate (R00943, EC 6.3.4.3). Catalysed by formate--tetrahydrofolate ligase: EN10_01165.

Coenzyme A biosynthesis, pantothenate => CoA (module M00120, partly present)
Step 1: Pantothenate <=> D-4'-Phosphopantothenate. ATP + Pantothenate <=> ADP + D-4'-Phosphopantothenate (R03018, EC 2.7.1.33). Catalysed by type III pantothenate kinase: EN10_02835.
Step 2: D-4'-Phosphopantothenate <=> (R)-4'-Phosphopantothenoyl-L-cysteine. Reaction R04230 or R04231. No gene is listed for this step.
Step 3: (R)-4'-Phosphopantothenoyl-L-cysteine <=> Pantetheine 4'-phosphate. Reaction R03269. No gene is listed for this step.
Step 4: Pantetheine 4'-phosphate <=> Dephospho-CoA. ATP + Pantetheine 4'-phosphate <=> Diphosphate + Dephospho-CoA (R03035, EC 2.7.7.3). Catalysed by pantetheine-phosphate adenylyltransferase: EN10_01430.
Step 5: Dephospho-CoA <=> CoA. ATP + Dephospho-CoA <=> ADP + CoA (R00130, EC 2.7.1.24). Catalysed by dephospho-CoA kinase: EN10_05005.

Isoleucine biosynthesis, pyruvate => 2-oxobutanoate (module M00535, partly present)
Step 1: Pyruvate <=> (R)-2-Methylmalate. Reaction R07399. No gene is listed for this step.
Step 2: (R)-2-Methylmalate <=> 2-Methylmaleate. (R)-2-Methylmalate <=> 2-Methylmaleate + H2O (R03896, EC 4.2.1.35). Catalysed by 3-isopropylmalate/(R)-2-methylmalate dehydratase large subunit: EN10_01230; 3-isopropylmalate/(R)-2-methylmalate dehydratase small subunit: EN10_01235.
Step 3: 2-Methylmaleate <=> D-erythro-3-Methylmalate. 2-Methylmaleate + H2O <=> D-erythro-3-Methylmalate (R03898, EC 4.2.1.35). Catalysed by 3-isopropylmalate/(R)-2-methylmalate dehydratase large subunit: EN10_01230; 3-isopropylmalate/(R)-2-methylmalate dehydratase small subunit: EN10_01235.
Step 4: D-erythro-3-Methylmalate <=> 2-Oxobutanoate. 2-Oxobutanoate + CO2 + NADH + H+ <=> D-erythro-3-Methylmalate + NAD+ (R00994, EC 1.1.1.85). Catalysed by 3-isopropylmalate dehydrogenase: EN10_06895.

Trehalose biosynthesis, D-glucose-1P => trehalose (module M00565, partly present)
Step 1: D-Glucose 1-phosphate <=> ADP-glucose. ATP + D-Glucose 1-phosphate <=> Diphosphate + ADP-glucose (R00948, EC 2.7.7.27). Catalysed by glucose-1-phosphate adenylyltransferase: EN10_04630.
Step 2: ADP-glucose <=> Amylose. Reaction R02421. No gene is listed for this step.
Step 3: Amylose <=> Starch (R02110, EC 2.4.1.18). Catalysed by 1,4-alpha-glucan branching enzyme: EN10_05045.
Step 4: Starch <=> Maltodextrin. Starch + n H2O <=> (n+1) Maltodextrin (R11261, EC 3.2.1.68). Catalysed by isoamylase: EN10_01905, EN10_04955.
Step 5: Maltodextrin <=> 1-alpha-D-[(1->4)-alpha-D-Glucosyl](n-1)-alpha-D-glucopyranoside. Reaction R01824. No gene is listed for this step.
